Path2Models BMID000000142379: Carbon fixation in photosynthetic organisms
Organism: Pan paniscus
18 reactions and 33 genes.
The model assigns no subsystems; reactions are grouped by the KEGG pathway of their KEGG reaction, so a group may be only a fragment of its pathway. Arrows are two-way because the pipeline did not curate directions.

- D-fructofuranose 1,6-bisphosphate(4-) <=> D-glyceraldehyde 3-phosphate + glycerone phosphate in the intracellular. D-fructose-1,6-bisphosphate D-glyceraldehyde-3-phosphate-lyase (glycerone-phosphate-forming) (EC 4.1.2.13), encoded by ALDOC or ALDOB or LOC100995352.
- H(+) + NADH(2-) + 3-phosphonato-D-glyceroyl phosphate(4-) <=> D-glyceraldehyde 3-phosphate + NAD(+) + phosphate in the intracellular. D-glyceraldehyde-3-phosphate:NAD+ oxidoreductase (phosphorylating) (EC 1.2.1.12, 1.2.1.13, 1.2.1.59), encoded by GAPDH or GAPDHS or LOC100991849.
- glycerone phosphate <=> D-glyceraldehyde 3-phosphate in the intracellular. D-glyceraldehyde-3-phosphate aldose-ketose-isomerase (EC 5.3.1.1), encoded by TPI1.
- sedoheptulose 7-phosphate(2-) + D-glyceraldehyde 3-phosphate <=> D-xylulose 5-phosphate(2-) + D-ribose 5-phosphate in the intracellular. Sedoheptulose-7-phosphate:D-glyceraldehyde-3-phosphate glycolaldehyde transferase (EC 2.2.1.1), encoded by TKTL2 or TKT or TKTL1.
- D-ribulose 5-phosphate(2-) <=> D-ribose 5-phosphate in the intracellular. D-ribose-5-phosphate aldose-ketose-isomerase (EC 5.3.1.20, 5.3.1.6), encoded by RPIA.
- D-xylulose 5-phosphate(2-) <=> D-ribulose 5-phosphate(2-) in the intracellular. D-Ribulose-5-phosphate 3-epimerase (EC 5.1.3.1), encoded by RPE or RPEL1.
- D-xylulose 5-phosphate(2-) + D-erythrose 4-phosphate(2-) <=> D-glyceraldehyde 3-phosphate + beta-D-fructofuranose 6-phosphate(2-) in the intracellular. D-Fructose 6-phosphate:D-glyceraldehyde-3-phosphate glycolaldehyde transferase (EC 2.2.1.1), encoded by TKTL2 or TKT or TKTL1.
- H(+) + 3-phosphonato-D-glyceroyl phosphate(4-) + NADPH <=> NADP(+) + D-glyceraldehyde 3-phosphate + phosphate in the intracellular. D-glyceraldehyde-3-phosphate:NADP+ oxidoreductase (phosphorylating) (EC 1.2.1.13, 1.2.1.59), encoded by GAPDH or GAPDHS or LOC100991849.
- CO(2) + pyruvate + NADPH <=> NADP(+) + (S)-malate in the intracellular. (S)-Malate:NADP+ oxidoreductase(oxaloacetate-decarboxylating) (EC 1.1.1.38, 1.1.1.39, 1.1.1.40, 4.1.1.3), encoded by ME1 or ME3.
- H(+) + NADH(2-) + oxaloacetate <=> NAD(+) + (S)-malate in the intracellular. (S)-malate:NAD+ oxidoreductase (EC 1.1.1.299, 1.1.1.37, 1.1.1.38), encoded by MDH1 or MDH2.
- NAD(+) + (S)-malate <=> NADH(2-) + CO(2) + pyruvate in the intracellular. (S)-malate:NAD+ oxidoreductase (decarboxylating) (EC 1.1.1.38, 1.1.1.39, 1.1.1.40, 4.1.1.3), encoded by ME2 or ME1 or ME3.
- CO(2) + ADP + phosphoenolpyruvate <=> ATP + oxaloacetate in the intracellular. ATP:oxaloacetate carboxy-lyase (transphosphorylating;phosphoenolpyruvate-forming) (EC 4.1.1.49), encoded by PCK2 or PCK1.
- oxaloacetate + L-glutamate <=> 2-oxoglutarate + L-aspartate(1-) in the intracellular. L-Aspartate:2-oxoglutarate aminotransferase (EC 2.6.1.1), encoded by GOT1 or GOT2 or GPT2 or 100993368.
- pyruvate + L-glutamate <=> 2-oxoglutarate + L-alanine zwitterion in the intracellular. L-Alanine:2-oxoglutarate aminotransferase (EC 2.6.1.2), encoded by GPT2 or 100993368 or AGXT2 or AGXT or GOT1 or GOT2.
- H(+) + oxaloacetate + phosphate <=> CO(2) + H2O + phosphoenolpyruvate in the intracellular. phosphate:oxaloacetate carboxy-lyase (adding phosphate;phosphoenolpyruvate-forming) (EC 4.1.1.31), encoded by PCK2 or PCK1.
- H2O + D-fructofuranose 1,6-bisphosphate(4-) <=> beta-D-fructofuranose 6-phosphate(2-) + phosphate in the intracellular. D-Fructose-1,6-bisphosphate 1-phosphohydrolase (EC 3.1.3.11), encoded by FBP2 or FBP1 or PFKP or PFKM or PFKL.
- D-erythrose 4-phosphate(2-) + glycerone phosphate <=> sedoheptulose 1,7-bisphosphate(4-) in the intracellular. Sedoheptulose 1,7-bisphosphate D-glyceraldehyde-3-phosphate-lyase (EC 4.1.2.-, 4.1.2.13), encoded by ALDOC or ALDOB or LOC100995352.
- 3-phosphonato-D-glyceroyl phosphate(4-) + ADP <=> 3-phospho-D-glycerate + ATP in the intracellular. ATP:3-phospho-D-glycerate 1-phosphotransferase (EC 2.7.2.3), encoded by PGK2 or PGK1.

Genes: ALDOC, ALDOB, LOC100995352, GAPDH, GAPDHS, LOC100991849, TPI1, FBP2, FBP1, PFKP, PFKM, PFKL, PGK2, PGK1, MDH1, MDH2, TKTL2, TKT, TKTL1, RPIA, RPE, RPEL1, GOT1, GOT2, GPT2, 100993368, AGXT2, AGXT, ME2, ME1, ME3, PCK2, PCK1